Robinsoniella_peoriensis_WT_SEED_model (LuisSoares/MMinte): Glycolysis / Gluconeogenesis
Organism: Robinsoniella peoriensis
20 reactions and 45 genes.
The model file names no subsystems; reactions are grouped by the subsystem or pathway that their identifiers have in BiGG, VMH, KEGG or MetaCyc, so a group may be only a fragment of its pathway.

1. ATP oxaloacetate carboxy lyase transphosphorylatingphosphoenolpyruvate forming, EC 4.1.1.49
   ATP + Oxaloacetate → ADP + CO2 + Phosphoenolpyruvate  (cytosol_0)
   Genes: fig|180332.3.peg.2454 or fig|180332.3.peg.2367

2. ITP oxaloacetate carboxy lyase adding ITP phosphoenolpyruvate forming, EC 4.1.1.32
   Oxaloacetate + ITP ⇌ CO2 + Phosphoenolpyruvate + IDP  (cytosol_0)
   Genes: fig|180332.3.peg.530

3. ATP pyruvate 2 O phosphotransferase, EC 2.7.1.40
   ATP + Pyruvate ⇌ ADP + Phosphoenolpyruvate + H+  (cytosol_0)
   Genes: fig|180332.3.peg.3383

4. 2 phospho D glycerate hydro lyase phosphoenolpyruvate forming, EC 4.2.1.11
   2-Phospho-D-glycerate ⇌ H2O + Phosphoenolpyruvate  (cytosol_0)
   Genes: fig|180332.3.peg.48 or fig|180332.3.peg.3393

5. Salicin 6-phosphate glucohydrolase, EC 3.2.1.86
   H2O + Salicin-6P → beta-D-Glucose 6-phosphate + Saligenin  (cytosol_0)
   Genes: (fig|180332.3.peg.299 or fig|180332.3.peg.3024 or fig|180332.3.peg.2576 or fig|180332.3.peg.1745 or fig|180332.3.peg.1728 or fig|180332.3.peg.2307) or (fig|180332.3.peg.299 or fig|180332.3.peg.3024 or fig|180332.3.peg.2576 or fig|180332.3.peg.1745 or fig|180332.3.peg.1728 or fig|180332.3.peg.2307)

6. beta-D-Glucose 6-phosphate ketol-isomerase, EC 5.3.1.9
   beta-D-Glucose 6-phosphate ⇌ D-fructose-6-phosphate  (cytosol_0)
   Genes: fig|180332.3.peg.4826

7. ATP beta D glucose 6 phosphotransferase, EC 2.7.1.1, 2.7.1.2
   ATP + beta-D-Glucose ⇌ ADP + H+ + beta-D-Glucose 6-phosphate  (cytosol_0)
   Genes: fig|180332.3.peg.792 or fig|180332.3.peg.5828 or fig|180332.3.peg.653

8. alpha-D-Glucose 6-phosphate ketol-isomerase, EC 5.1.3.15, 5.3.1.9
   D-glucose-6-phosphate ⇌ beta-D-Glucose 6-phosphate  (cytosol_0)
   Genes: fig|180332.3.peg.4826

9. D-Glyceraldehyde-3-phosphate:NAD+ oxidoreductase(phosphorylating), EC 1.2.1.12, 1.2.1.59
   NAD + Phosphate + Glyceraldehyde3-phosphate ⇌ NADH + H+ + 1,3-Bisphospho-D-glycerate  (cytosol_0)
   Genes: fig|180332.3.peg.56

10. ATP:3-phospho-D-glycerate 1-phosphotransferase, EC 2.7.2.3
   ATP + 3-Phosphoglycerate ⇌ ADP + 1,3-Bisphospho-D-glycerate  (cytosol_0)
   Genes: fig|180332.3.peg.55

11. GTP oxaloacetate carboxy lyase adding GTPphosphoenolpyruvate forming, EC 4.1.1.32
   Oxaloacetate + GTP → CO2 + GDP + Phosphoenolpyruvate  (cytosol_0)
   Genes: fig|180332.3.peg.530

12. (S)-Lactate:NAD+ oxidoreductase, EC 1.1.1.27
   NAD + L-Lactate ⇌ NADH + Pyruvate + H+  (cytosol_0)
   Genes: fig|180332.3.peg.1232 or fig|180332.3.peg.1232

13. pyruvate thiamin diphosphate acetaldehydetransferase decarboxylating, EC 1.2.4.1, 2.2.1.6, 4.1.1.1
   Pyruvate + TPP + H+ → CO2 + 2-Hydroxyethyl-ThPP  (cytosol_0)
   Genes: (fig|180332.3.peg.3870 or fig|180332.3.peg.5027 or fig|180332.3.peg.939) and (fig|180332.3.peg.2375 or fig|180332.3.peg.3869 or fig|180332.3.peg.940)

14. D glyceraldehyde 3 phosphate aldose ketose isomerase, EC 5.3.1.1
   Glyceraldehyde3-phosphate ⇌ Glycerone-phosphate  (cytosol_0)
   Genes: fig|180332.3.peg.4871 or (fig|180332.3.peg.195 or fig|180332.3.peg.54)

15. D-Glucose-1-phosphate:D-glucose-1-phosphate 6-phosphotransferase, EC 2.7.1.41
   2 H+ + 2 Glucose-1-phosphate ⇌ D-Glucose + alpha-D-glucose-1,6-biphosphate  (cytosol_0)
   Genes: fig|180332.3.peg.479 or fig|180332.3.peg.908 or fig|180332.3.peg.4145

16. D glucose 1 epimerase, EC 5.1.3.3
   D-Glucose ⇌ beta-D-Glucose  (cytosol_0)
   Genes: fig|180332.3.peg.2404

17. Arbutin 6-phosphate glucohydrolase, EC 3.2.1.86
   H2O + Arbutin-6P → Quinol + beta-D-Glucose 6-phosphate  (cytosol_0)
   Genes: (fig|180332.3.peg.299 or fig|180332.3.peg.3024 or fig|180332.3.peg.2576 or fig|180332.3.peg.1745 or fig|180332.3.peg.1728 or fig|180332.3.peg.2307) or (fig|180332.3.peg.299 or fig|180332.3.peg.3024 or fig|180332.3.peg.2576 or fig|180332.3.peg.1745 or fig|180332.3.peg.1728 or fig|180332.3.peg.2307)

18. 2-Phospho-D-glycerate 2,3-phosphomutase, EC 5.4.2.1, 5.4.2.11, 5.4.2.12
   2-Phospho-D-glycerate ⇌ 3-Phosphoglycerate  (cytosol_0)
   Genes: fig|180332.3.peg.2410 or fig|180332.3.peg.50

19. Ethanol:NAD+ oxidoreductase, EC 1.1.1.1, 1.1.1.71
   NAD + Ethanol ⇌ NADH + H+ + Acetaldehyde  (cytosol_0)
   Genes: (fig|180332.3.peg.916 or fig|180332.3.peg.2772 or fig|180332.3.peg.1269 or fig|180332.3.peg.2096 or fig|180332.3.peg.5649 or fig|180332.3.peg.204 or fig|180332.3.peg.318 or fig|180332.3.peg.2556 or fig|180332.3.peg.4149) or (fig|180332.3.peg.916 or fig|180332.3.peg.2772 or fig|180332.3.peg.1269 or fig|180332.3.peg.2096 or fig|180332.3.peg.5649 or fig|180332.3.peg.204 or fig|180332.3.peg.318 or fig|180332.3.peg.2556 or fig|180332.3.peg.4149)

20. Acetaldehyde:NAD+ oxidoreductase, EC 1.2.1.3, 1.2.1.5
   H2O + NAD + Acetaldehyde → NADH + Acetate + 2 H+  (cytosol_0)
   Genes: fig|180332.3.peg.3716 or fig|180332.3.peg.1495